Glycine, serine and threonine metabolism in an organism or community that the file does not name
Subsystem of A2M03 (sirno/niche_expansion_data), a genome-scale metabolic model of an organism or community that the file does not name. It holds 4 reactions and 4 genes.
The model file names no subsystems; reactions are grouped by the subsystem or pathway that their identifiers have in BiGG, VMH, KEGG or MetaCyc, so a group may be only a fragment of its pathway.

- Betaine aldehyde + H2O + NAD+ -> Glycine betaine + 2 H+ + NADH in the cytosol. Betaine-aldehyde dehydrogenase (EC 1.2.1.8), encoded by SEED_fig_6666666_304714_peg_1400.
- Glycine + H+ + Lipoylprotein -> CO2 + S Aminomethyldihydrolipoylprotein in the cytosol. Glycine-cleavage complex (EC 1.4.4.2), encoded by SEED_fig_6666666_304714_peg_575.
- NAD+ + Dihydrolipoyl carrier protein LarG -> H+ + NADH + Lipoyl carrier protein LarG in the cytosol. Dihydrolipoamide dehydrogenase, encoded by SEED_fig_6666666_304714_peg_4561.
- 2-Oxobutanoate + CoA + NAD+ -> CO2 + NADH + Propanoyl-CoA in the cytosol. 2-Oxobutanoate dehydrogenase, cytosolic, encoded by SEED_fig_6666666_304714_peg_4654 or (SEED_fig_6666666_304714_peg_4561 and SEED_fig_6666666_304714_peg_4654).

Genes: SEED_fig_6666666_304714_peg_1400, SEED_fig_6666666_304714_peg_575, SEED_fig_6666666_304714_peg_4561, SEED_fig_6666666_304714_peg_4654